Metabolic pathways - Erysipelothrix amsterdamensis
KEGG pathway eams01100
Organism: Erysipelothrix amsterdamensis (Prokaryotes > Bacteria > other Bacillota > Erysipelothrix)
Projected from a reference pathway through KEGG orthologs, so not all of it need apply to this organism.
Only part of this genome's gene assignments is listed here.
Class: Pathway map

[UDP-GlcNAc biosynthesis, prokaryotes, Fru-6P => UDP-GlcNAc (module M00909, complete in this genome)]
(1) D-Fructose 6-phosphate <=> D-Glucosamine 6-phosphate. Reaction R00768.
(2) D-Glucosamine 6-phosphate <=> alpha-D-Glucosamine 1-phosphate. Reaction R02060.
(3) alpha-D-Glucosamine 1-phosphate <=> N-Acetyl-alpha-D-glucosamine 1-phosphate. Acetyl-CoA + alpha-D-Glucosamine 1-phosphate <=> CoA + N-Acetyl-alpha-D-glucosamine 1-phosphate (R05332, EC 2.3.1.157). Catalysed by bifunctional UDP-N-acetylglucosamine pyrophosphorylase / glucosamine-1-phosphate N-acetyltransferase: glmU (ERYAMS_01800).
(4) N-Acetyl-alpha-D-glucosamine 1-phosphate <=> UDP-N-acetyl-alpha-D-glucosamine. UTP + N-Acetyl-alpha-D-glucosamine 1-phosphate <=> Diphosphate + UDP-N-acetyl-alpha-D-glucosamine (R00416, EC 2.7.7.23). Catalysed by bifunctional UDP-N-acetylglucosamine pyrophosphorylase / glucosamine-1-phosphate N-acetyltransferase: glmU.

[Pentose phosphate pathway, oxidative phase, glucose-6P => ribulose-5P (module M00006, partly present)]
(1) beta-D-Glucose 6-phosphate <=> D-Glucono-1,5-lactone 6-phosphate. Reaction R02736 or R10907.
(2) D-Glucono-1,5-lactone 6-phosphate <=> 6-Phospho-D-gluconate. D-Glucono-1,5-lactone 6-phosphate + H2O <=> 6-Phospho-D-gluconate (R02035, EC 3.1.1.31). Catalysed by 6-phosphogluconolactonase: pgl (ERYAMS_00431).
(3) 6-Phospho-D-gluconate <=> D-Ribulose 5-phosphate. 6-Phospho-D-gluconate + NADP+ <=> D-Ribulose 5-phosphate + CO2 + NADPH + H+ (R01528, EC 1.1.1.44). Catalysed by 6-phosphogluconate dehydrogenase: gndA (ERYAMS_00498). Alternatively: 6-Phospho-D-gluconate + NAD+ <=> D-Ribulose 5-phosphate + CO2 + NADH + H+ (R10221, EC 1.1.1.343). Catalysed by 6-phosphogluconate dehydrogenase: gndA.

[Galactose degradation, Leloir pathway, galactose => alpha-D-glucose-1P (module M00632, partly present)]
(1) D-Galactose <=> alpha-D-Galactose (R10619, EC 5.1.3.3). Catalysed by aldose 1-epimerase: galM (ERYAMS_01184).
(2) alpha-D-Galactose <=> alpha-D-Galactose 1-phosphate. Reaction R01092.
(3) alpha-D-Galactose 1-phosphate + UDP-glucose <=> UDP-alpha-D-galactose + D-Glucose 1-phosphate. Reaction R00955.
(4) UDP-alpha-D-galactose <=> UDP-glucose. UDP-glucose <=> UDP-alpha-D-galactose (R00291, EC 5.1.3.2). Catalysed by UDP-glucose 4-epimerase: lnpD (ERYAMS_01490).

[Further reactions]
Fumarate <=> (S)-Malate. (S)-Malate <=> Fumarate + H2O (R01082, EC 4.2.1.2). Catalysed by fumarate hydratase, class II: fumC (ERYAMS_00796).
Catechol <=> 2-Hydroxymuconate semialdehyde. Catechol + Oxygen <=> 2-Hydroxymuconate semialdehyde (R00816, EC 1.13.11.2). Catalysed by catechol 2,3-dioxygenase: catE (ERYAMS_00033).
Acetaldehyde <=> Acetyl-CoA. Acetaldehyde + CoA + NAD+ <=> Acetyl-CoA + NADH + H+ (R00228, EC 1.2.1.10). Catalysed by acetaldehyde dehydrogenase / alcohol dehydrogenase: adhE (ERYAMS_01468).
4-Methylcatechol <=> 2-Hydroxy-5-methyl-cis,cis-muconic semialdehyde. 4-Methylcatechol + Oxygen <=> 2-Hydroxy-5-methyl-cis,cis-muconic semialdehyde (R05295, EC 1.13.11.2). Catalysed by catechol 2,3-dioxygenase: catE.
L-Methionine <=> S-Adenosyl-L-methionine. Orthophosphate + Diphosphate + S-Adenosyl-L-methionine <=> ATP + L-Methionine + H2O (R00177, EC 2.5.1.6). Catalysed by S-adenosylmethionine synthetase: metK (ERYAMS_00591).
5'-Methylthioadenosine <=> 5-Methylthio-D-ribose. 5'-Methylthioadenosine + H2O <=> Adenine + 5-Methylthio-D-ribose (R01401, EC 3.2.2.9). Catalysed by adenosylhomocysteine nucleosidase: mtnN (ERYAMS_00998).
(R)-Mevalonate <=> (R)-5-Phosphomevalonate. ATP + (R)-Mevalonate <=> ADP + (R)-5-Phosphomevalonate (R02245, EC 2.7.1.36). Catalysed by mevalonate kinase: galK_2 (ERYAMS_01667).
D-Fructose 6-phosphate <=> D-Fructose 1,6-bisphosphate. ATP + D-Fructose 6-phosphate <=> ADP + D-Fructose 1,6-bisphosphate (R00756, EC 2.7.1.11). Catalysed by ATP-dependent phosphofructokinase / diphosphate-dependent phosphofructokinase: pfp (ERYAMS_01141).
3-Phospho-D-glycerate <=> 2-Phospho-D-glycerate. 2-Phospho-D-glycerate <=> 3-Phospho-D-glycerate (R01518, EC 5.4.2.11). Catalysed by 2,3-bisphosphoglycerate-dependent phosphoglycerate mutase: gpmA (ERYAMS_00499).
Phosphoenolpyruvate <=> Pyruvate. ATP + Pyruvate <=> ADP + Phosphoenolpyruvate (R00200, EC 2.7.1.40). Catalysed by pyruvate kinase: pyk (ERYAMS_01099).
L-Glutamate <=> L-Glutamyl-tRNA(Glu). tRNA(Glu) + L-Glutamate + ATP <=> L-Glutamyl-tRNA(Glu) + Diphosphate + AMP (R05578, EC 6.1.1.24). Catalysed by nondiscriminating glutamyl-tRNA synthetase: gltX (ERYAMS_01781).
Glycine <=> Ammonia. Glycine + Tetrahydrofolate + NAD+ <=> 5,10-Methylenetetrahydrofolate + Ammonia + CO2 + NADH + H+ (R01221, EC 1.4.1.27). Catalysed by dihydrolipoyl dehydrogenase: pdhD_1 (ERYAMS_00483), pdhD_2 (ERYAMS_01543).
N1-(5-Phospho-alpha-D-ribosyl)-5,6-dimethylbenzimidazole <=> alpha-Ribazole. N1-(5-Phospho-alpha-D-ribosyl)-5,6-dimethylbenzimidazole + H2O <=> alpha-Ribazole + Orthophosphate (R04594, EC 3.1.3.73). Catalysed by alpha-ribazole phosphatase: cobC_2 (ERYAMS_01829).
Deamino-NAD+ <=> NAD+. ATP + Deamino-NAD+ + L-Glutamine + H2O <=> AMP + Diphosphate + NAD+ + L-Glutamate (R00257, EC 6.3.5.1). Catalysed by NAD+ synthase (glutamine-hydrolysing): nadE (ERYAMS_00111).
Enzyme N6-(dihydrolipoyl)lysine <=> Enzyme N6-(lipoyl)lysine. Enzyme N6-(dihydrolipoyl)lysine + NAD+ <=> Enzyme N6-(lipoyl)lysine + NADH + H+ (R07618, EC 1.8.1.4). Catalysed by dihydrolipoyl dehydrogenase: pdhD_1, pdhD_2.
(R)-4'-Phosphopantothenoyl-L-cysteine <=> Pantetheine 4'-phosphate. (R)-4'-Phosphopantothenoyl-L-cysteine <=> Pantetheine 4'-phosphate + CO2 (R03269, EC 4.1.1.36). Catalysed by phosphopantothenoylcysteine decarboxylase: coaBC (ERYAMS_00140).
Orotate + 5-Phospho-alpha-D-ribose 1-diphosphate <=> Orotidine 5'-phosphate. Orotidine 5'-phosphate + Diphosphate <=> Orotate + 5-Phospho-alpha-D-ribose 1-diphosphate (R01870, EC 2.4.2.10). Catalysed by orotate phosphoribosyltransferase: pyrE (ERYAMS_00040).
S-Adenosyl-L-homocysteine <=> S-Ribosyl-L-homocysteine. S-Adenosyl-L-homocysteine + H2O <=> S-Ribosyl-L-homocysteine + Adenine (R00194, EC 3.2.2.9). Catalysed by adenosylhomocysteine nucleosidase: mtnN.
dTMP <=> dTDP. ATP + dTMP <=> ADP + dTDP (R02094, EC 2.7.4.9). Catalysed by dTMP kinase: tmk (ERYAMS_01837).
Ascorbate <=> L-Ascorbate 6-phosphate. Protein N(pi)-phospho-L-histidine + Ascorbate <=> Protein histidine + L-Ascorbate 6-phosphate (R07671, EC 2.7.1.194). Catalysed by ascorbate PTS system EIIC component: ulaA (ERYAMS_00787).
L-Xylulose 5-phosphate <=> L-Ribulose 5-phosphate. L-Ribulose 5-phosphate <=> L-Xylulose 5-phosphate (R03244, EC 5.1.3.22). Catalysed by L-ribulose-5-phosphate 3-epimerase: ulaE (ERYAMS_00790).
Xanthosine 5'-phosphate <=> GMP. ATP + Xanthosine 5'-phosphate + Ammonia <=> AMP + Diphosphate + GMP (R01230, EC 6.3.5.2). Catalysed by GMP synthase (glutamine-hydrolysing): guaA (ERYAMS_01414).
Xanthosine 5'-phosphate <=> GMP. ATP + Xanthosine 5'-phosphate + L-Glutamine + H2O <=> AMP + Diphosphate + GMP + L-Glutamate (R01231, EC 6.3.5.2). Catalysed by GMP synthase (glutamine-hydrolysing): guaA.
1D-myo-Inositol 3-phosphate <=> myo-Inositol. 1D-myo-Inositol 3-phosphate + H2O <=> myo-Inositol + Orthophosphate (R01187, EC 3.1.3.25). Catalysed by myo-inositol-1(or 4)-monophosphatase: suhB_1 (ERYAMS_00164), suhB_2 (ERYAMS_00165).
Dihydrolipoylprotein <=> Lipoylprotein. Dihydrolipoylprotein + NAD+ <=> Lipoylprotein + NADH + H+ (R03815, EC 1.8.1.4). Catalysed by dihydrolipoyl dehydrogenase: pdhD_1, pdhD_2.
alpha-D-Glucose 6-phosphate <=> D-Glucose 1-phosphate. D-Glucose 1-phosphate <=> alpha-D-Glucose 6-phosphate (R00959, EC 5.4.2.2). Catalysed by phosphoglucomutase: pgcA (ERYAMS_01719).
D-Glucose 1-phosphate <=> D-Glucose 6-phosphate (R08639, EC 5.4.2.2). Catalysed by phosphoglucomutase: pgcA.
2-Oxoadipate <=> Glutaryl-CoA. 2-Oxoadipate + CoA + NAD+ <=> Glutaryl-CoA + CO2 + NADH + H+ (R01933, EC 1.2.1.-). Catalysed by dihydrolipoyl dehydrogenase: pdhD_1, pdhD_2.
Fumarate <=> L-Aspartate. L-Aspartate <=> Fumarate + Ammonia (R00490, EC 4.3.1.1). Catalysed by aspartate ammonia-lyase: aspA (ERYAMS_00797).
Pyruvate <=> Acetyl-CoA. Pyruvate + CoA + NAD+ <=> Acetyl-CoA + CO2 + NADH + H+ (R00209, EC 1.2.1.104). Catalysed by dihydrolipoyl dehydrogenase: pdhD_1, pdhD_2.
Phosphoenolpyruvate <=> Pyruvate. Nucleoside triphosphate + Pyruvate <=> NDP + Phosphoenolpyruvate (R02320, EC 2.7.1.40). Catalysed by pyruvate kinase: pyk.
2-Oxoglutarate <=> Succinyl-CoA. 2-Oxoglutarate + CoA + NAD+ <=> Succinyl-CoA + CO2 + NADH + H+ (R08549, EC 1.2.1.105). Catalysed by dihydrolipoyl dehydrogenase: pdhD_1, pdhD_2.
2-Hydroxy-6-oxoocta-2,4,7-trienoate <=> 3-Vinylcatechol. 3-Vinylcatechol + Oxygen <=> 2-Hydroxy-6-oxoocta-2,4,7-trienoate (R05404, EC 1.13.11.2). Catalysed by catechol 2,3-dioxygenase: catE.
D-Fructose 6-phosphate <=> D-Fructose 1,6-bisphosphate. Diphosphate + D-Fructose 6-phosphate <=> Orthophosphate + D-Fructose 1,6-bisphosphate (R00764, EC 2.7.1.90). Catalysed by ATP-dependent phosphofructokinase / diphosphate-dependent phosphofructokinase: pfp.
GDP <=> GTP. GTP + Pyruvate <=> GDP + Phosphoenolpyruvate (R00430, EC 2.7.1.40). Catalysed by pyruvate kinase: pyk.
Guanine <=> GMP. GMP + Diphosphate <=> Guanine + 5-Phospho-alpha-D-ribose 1-diphosphate (R01229, EC 2.4.2.8). Catalysed by hypoxanthine phosphoribosyltransferase: hpt (ERYAMS_01740).
Xanthine <=> Xanthosine 5'-phosphate. Xanthosine 5'-phosphate + Diphosphate <=> Xanthine + 5-Phospho-alpha-D-ribose 1-diphosphate (R02142, EC 2.4.2.8). Catalysed by hypoxanthine phosphoribosyltransferase: hpt.
dATP <=> dADP. dATP + Pyruvate <=> dADP + Phosphoenolpyruvate (R01138, EC 2.7.1.40). Catalysed by pyruvate kinase: pyk.
IMP <=> Hypoxanthine. IMP + Diphosphate <=> Hypoxanthine + 5-Phospho-alpha-D-ribose 1-diphosphate (R01132, EC 2.4.2.8). Catalysed by hypoxanthine phosphoribosyltransferase: hpt.
IMP <=> GMP. IMP + Ammonia + NADP+ <=> GMP + NADPH + H+ (R01134, EC 1.7.1.7). Catalysed by GMP reductase: guaC (ERYAMS_01834).
alpha-D-Glucose <=> beta-D-Glucose (R01602, EC 5.1.3.3). Catalysed by aldose 1-epimerase: galM.
alpha-D-Glucose 6-phosphate <=> alpha-D-Glucose. Protein N(pi)-phospho-L-histidine + D-Glucose <=> Protein histidine + alpha-D-Glucose 6-phosphate (R02738, EC 2.7.1.199). Catalysed by glucose PTS system EIICB or EIICBA component: glcB (ERYAMS_00288).
CTP <=> CMP. CTP + H2O <=> CMP + Diphosphate (R00515, EC 3.6.1.-). Catalysed by nucleoside triphosphate pyrophosphatase: maf (ERYAMS_00136).
CMP <=> Cytidine. ATP + Cytidine <=> ADP + CMP (R00513, EC 2.7.1.48). Catalysed by uridine kinase: udk (ERYAMS_00517).
CMP <=> Cytidine. UTP + Cytidine <=> UDP + CMP (R00516). Catalysed by uridine kinase: udk.
CMP <=> Cytidine. GTP + Cytidine <=> GDP + CMP (R00517, EC 2.7.1.48). Catalysed by uridine kinase: udk.
CMP <=> Cytidine. dATP + Cytidine <=> dADP + CMP (R01548). Catalysed by uridine kinase: udk.
CMP <=> Cytidine. dGTP + Cytidine <=> dGDP + CMP (R02091). Catalysed by uridine kinase: udk.
CMP <=> Cytidine. dCTP + Cytidine <=> dCDP + CMP (R02371). Catalysed by uridine kinase: udk.
CMP <=> Cytidine. dUTP + Cytidine <=> dUDP + CMP (R02372). Catalysed by uridine kinase: udk.
dUDP <=> dUMP. ATP + dUMP <=> ADP + dUDP (R02098, EC 2.7.4.9). Catalysed by dTMP kinase: tmk.
alpha-D-Ribose 1-phosphate <=> D-Ribose 5-phosphate (R01057, EC 5.4.2.2). Catalysed by phosphoglucomutase: pgcA.
UMP <=> UTP. UTP + H2O <=> UMP + Diphosphate (R00662, EC 3.6.1.-). Catalysed by nucleoside triphosphate pyrophosphatase: maf.
UMP <=> Uridine. UTP + Uridine <=> UDP + UMP (R00967). Catalysed by uridine kinase: udk.
UMP <=> Uridine. GTP + Uridine <=> GDP + UMP (R00968, EC 2.7.1.48). Catalysed by uridine kinase: udk.
UMP <=> Uridine. ITP + Uridine <=> IDP + UMP (R00970). Catalysed by uridine kinase: udk.
UMP <=> Uridine. dGTP + Uridine <=> dGDP + UMP (R01880). Catalysed by uridine kinase: udk.
UMP <=> Uridine. dTTP + Uridine <=> dTDP + UMP (R02097). Catalysed by uridine kinase: udk.
UMP <=> Uridine. dCTP + Uridine <=> dCDP + UMP (R02327). Catalysed by uridine kinase: udk.
UMP <=> Uridine. dUTP + Uridine <=> dUDP + UMP (R02332). Catalysed by uridine kinase: udk.
Inositol 1-phosphate <=> myo-Inositol. Inositol 1-phosphate + H2O <=> myo-Inositol + Orthophosphate (R01185, EC 3.1.3.25). Catalysed by myo-inositol-1(or 4)-monophosphatase: suhB_1, suhB_2.
dGDP <=> dGTP. dGTP + Pyruvate <=> dGDP + Phosphoenolpyruvate (R01858, EC 2.7.1.40). Catalysed by pyruvate kinase: pyk.
2,3-Dihydroxytoluene <=> 2-Hydroxy-6-keto-2,4-heptadienoate. 2,3-Dihydroxytoluene + Oxygen <=> 2-Hydroxy-6-keto-2,4-heptadienoate (R04089, EC 1.13.11.2). Catalysed by catechol 2,3-dioxygenase: catE.
dTTP <=> dTMP. dTTP + H2O <=> dTMP + Diphosphate (R11323, EC 3.6.1.-). Catalysed by nucleoside triphosphate pyrophosphatase: maf.
D-Tagatose 6-phosphate <=> D-Tagatose 1,6-bisphosphate. D-Tagatose 6-phosphate + ATP <=> D-Tagatose 1,6-bisphosphate + ADP (R03236, EC 2.7.1.11). Catalysed by ATP-dependent phosphofructokinase / diphosphate-dependent phosphofructokinase: pfp.
myo-Inositol 4-phosphate <=> myo-Inositol. myo-Inositol 4-phosphate + H2O <=> myo-Inositol + Orthophosphate (R01186, EC 3.1.3.25). Catalysed by myo-inositol-1(or 4)-monophosphatase: suhB_1, suhB_2.
3,4-Dihydroxymandelaldehyde <=> 3,4-Dihydroxyphenylethyleneglycol. 3,4-Dihydroxyphenylethyleneglycol + NAD+ <=> 3,4-Dihydroxymandelaldehyde + NADH + H+ (R04880, EC 1.1.1.1). Catalysed by acetaldehyde dehydrogenase / alcohol dehydrogenase: adhE.
Cys-Gly <=> Glycine + L-Cysteine. Cys-Gly + H2O <=> L-Cysteine + Glycine (R00899, EC 3.4.13.-). Catalysed by dipeptidase D: pepD_1 (ERYAMS_00670).
R-S-Cysteinylglycine <=> S-Substituted L-cysteine. R-S-Cysteinylglycine + H2O <=> S-Substituted L-cysteine + Glycine (R04951, EC 3.4.13.-). Catalysed by dipeptidase D: pepD_1.
Ethanol <=> Acetaldehyde. Ethanol + NAD+ <=> Acetaldehyde + NADH + H+ (R00754, EC 1.1.1.1). Catalysed by acetaldehyde dehydrogenase / alcohol dehydrogenase: adhE.
Butanal <=> Butanoyl-CoA. Butanal + CoA + NAD+ <=> Butanoyl-CoA + NADH + H+ (R01172, EC 1.2.1.10). Catalysed by acetaldehyde dehydrogenase / alcohol dehydrogenase: adhE.
2',3'-Cyclic AMP <=> 3'-AMP. 2',3'-Cyclic AMP + H2O <=> 3'-AMP (R03537, EC 3.1.4.16). Catalysed by 2',3'-cyclic-nucleotide 2'-phosphodiesterase: ymdB (ERYAMS_00656).
2',3'-Cyclic UMP <=> 3'-UMP. 2',3'-Cyclic UMP + H2O <=> 3'-UMP (R03538, EC 3.1.4.16). Catalysed by 2',3'-cyclic-nucleotide 2'-phosphodiesterase: ymdB.
Glutaminyl-tRNA <=> L-Glutamyl-tRNA(Gln). Glutaminyl-tRNA + L-Glutamate + Orthophosphate + ADP <=> L-Glutamyl-tRNA(Gln) + L-Glutamine + ATP + H2O (R03905, EC 6.3.5.7). Catalysed by aspartyl-tRNA(Asn)/glutamyl-tRNA(Gln) amidotransferase subunit B: gatB_2 (ERYAMS_00369).
L-Glutamyl-tRNA(Gln) <=> L-Glutamate. ATP + L-Glutamate + tRNA(Gln) <=> AMP + Diphosphate + L-Glutamyl-tRNA(Gln) (R03651, EC 6.1.1.24). Catalysed by nondiscriminating glutamyl-tRNA synthetase: gltX.
2',3'-Cyclic CMP <=> 3'-CMP. 2',3'-Cyclic CMP + H2O <=> 3'-CMP (R03929, EC 3.1.4.16). Catalysed by 2',3'-cyclic-nucleotide 2'-phosphodiesterase: ymdB.
2',3'-Cyclic GMP <=> Guanosine 3'-phosphate. 2',3'-Cyclic GMP + H2O <=> Guanosine 3'-phosphate (R05135, EC 3.1.4.16). Catalysed by 2',3'-cyclic-nucleotide 2'-phosphodiesterase: ymdB.
trans-3-Chloroallyl aldehyde <=> trans-3-Chloro-2-propene-1-ol. trans-3-Chloro-2-propene-1-ol + NAD+ <=> trans-3-Chloroallyl aldehyde + NADH + H+ (R05233, EC 1.1.1.1). Catalysed by acetaldehyde dehydrogenase / alcohol dehydrogenase: adhE.
cis-3-Chloroallyl aldehyde <=> cis-3-Chloro-2-propene-1-ol. cis-3-Chloro-2-propene-1-ol + NAD+ <=> cis-3-Chloroallyl aldehyde + NADH + H+ (R05234, EC 1.1.1.1). Catalysed by acetaldehyde dehydrogenase / alcohol dehydrogenase: adhE.
4-Chlorocatechol <=> 5-Chloro-2-hydroxymuconic semialdehyde. 4-Chlorocatechol + Oxygen <=> 5-Chloro-2-hydroxymuconic semialdehyde (R05406, EC 1.13.11.2). Catalysed by catechol 2,3-dioxygenase: catE.

[Other genes on the map]
atpA_1 (ERYAMS_00398): F-type H+/Na+-transporting ATPase subunit alpha [K02111; EC 7.1.2.2, 7.2.2.1]
atpC_1 (ERYAMS_00401): F-type H+-transporting ATPase subunit epsilon [K02114]
ntpD (ERYAMS_01131): V/A-type H+/Na+-transporting ATPase subunit D [K02120]

[Modules complete in this genome]
F-type ATPase, prokaryotes and chloroplasts (M00157)
UDP-GlcNAc biosynthesis, prokaryotes, Fru-6P => UDP-GlcNAc (M00909)
UDP-MurNAc biosynthesis, Fru-6P => UDP-MurNAc (M00995)
